One carbon pool by folate in an organism or community that the file does not name
Subsystem of bin_151 (hariszaf/microbetag), a genome-scale metabolic model of an organism or community that the file does not name. It holds 9 reactions and 8 genes.
The model file names no subsystems; reactions are grouped by the subsystem or pathway that their identifiers have in BiGG, VMH, KEGG or MetaCyc, so a group may be only a fragment of its pathway.

1. 5,10-methylenetetrahydrofolate:NADP+ oxidoreductase (rxn00907_c0), EC 1.5.1.5
   NADP + 5-10-Methylenetetrahydrofolate ⇌ 5-10-Methenyltetrahydrofolate + NADPH  (cytosol)
   Genes: bin_151.peg.1150

2. 5,10-Methenyltetrahydrofolate 5-hydrolase(decyclizing) (rxn01211_c0), EC 3.5.4.9
   H2O + 5-10-Methenyltetrahydrofolate ⇌ H+ + 10-Formyltetrahydrofolate  (cytosol)
   Genes: bin_151.peg.1150

3. 5-Formiminotetrahydrofolate ammonia-lyase (cyclizing) (rxn01654_c0), EC 4.3.1.4
   NH3 + 5-10-Methenyltetrahydrofolate → 5-Formiminotetrahydrofolate + 2 H+  (cytosol)
   Genes: bin_151.peg.585

4. rxn03005 (rxn03005_c0), EC 2.1.2.2
   N-Formyl-GAR + 2 H+ + Tetrahydrofolate ⇌ GAR + H2O + 5-10-Methenyltetrahydrofolate  (cytosol)
   Genes: bin_151.peg.665

5. S-Aminomethyldihydrolipoylprotein:(6S)-tetrahydrofolate aminomethyltransferase (ammonia-forming) (rxn01652_c0), EC 2.1.2.10
   H2O + 5-10-Methenyltetrahydrofolate ⇌ H+ + 5-Formyltetrahydrofolate  (cytosol)
   Genes: bin_151.peg.1009

6. 5-Formyltetrahydrofolate cyclo-ligase (ADP-forming) (rxn01653_c0), EC 6.3.3.2
   5-Formyltetrahydrofolate + ATP → ADP + Phosphate + 5-10-Methenyltetrahydrofolate  (cytosol)
   Genes: bin_151.peg.172

7. Dihydrofolate:NADP+ oxidoreductase (rxn01602_c0), EC 1.5.1.3
   Folate + NADPH + H+ → NADP + Dihydrofolate  (cytosol)

8. 5,6,7,8-Tetrahydrofolate:NADP+ oxidoreductase (rxn00686_c0), EC 1.5.1.3
   NADPH + H+ + Dihydrofolate → NADP + Tetrahydrofolate  (cytosol)

9. Formate:tetrahydrofolate ligase (ADP-forming) (rxn00690_c0), EC 6.3.4.3
   ATP + Formate + Tetrahydrofolate → ADP + Phosphate + 10-Formyltetrahydrofolate  (cytosol)
   Genes: bin_151.peg.2310 or bin_151.peg.818 or bin_151.peg.1328

Genes: bin_151.peg.1150, bin_151.peg.585, bin_151.peg.172, bin_151.peg.2310, bin_151.peg.818, bin_151.peg.1328, bin_151.peg.665, bin_151.peg.1009